Pathway: Novobiocin biosynthesis - Francisella tularensis subsp. novicida DPG 3A-IS
KEGG pathway fty00401
Organism: Francisella tularensis subsp. novicida DPG 3A-IS (Prokaryotes > Bacteria > other Gammaproteobacteria > Francisella)
Genes are placed on KEGG's reference pathway by orthology. The organism may not use every step.
Class: Metabolism > Biosynthesis of other secondary metabolites

Reactions:
- L-Tyrosine <=> 3-(4-Hydroxyphenyl)pyruvate. L-Tyrosine + 2-Oxoglutarate <=> 3-(4-Hydroxyphenyl)pyruvate + L-Glutamate (R00734, EC 2.6.1.1). Catalysed by aspartate aminotransferase: CH70_179, CH70_1667, CH70_783.
- Prephenate => 3-(4-Hydroxyphenyl)pyruvate. Prephenate + NAD+ <=> 3-(4-Hydroxyphenyl)pyruvate + CO2 + NADH + H+ (R01728, EC 1.3.1.12). Catalysed by prephenate dehydrogenase: CH70_75.
